AGORA2 Enterococcus faecalis B1586: Transport, extracellular (part 1 of 2)
Organism: Enterococcus faecalis B1586
174 reactions and 181 genes.

- 1,5-Diaminopentane [cytosol] → 1,5-Diaminopentane [extracellular space]. 1,5-Diaminopentane (cadaverine) export, no gene assigned.
- 2-Oxobutanoate [extracellular space] + H+ [extracellular space] ⇌ 2-Oxobutanoate [cytosol] + H+ [cytosol]. 2-Oxobutanoate transport via proton symport, reversible, no gene assigned.
- 4-Aminobenzoate [extracellular space] + H+ [extracellular space] → 4-Aminobenzoate [cytosol] + H+ [cytosol]. 4-aminobenzoic acid transport via proton symport, no gene assigned.
- 5-Fluorouracil [extracellular space] ⇌ 5-Fluorouracil [cytosol]. 5-Fluorouracil transport via Faciliated Diffusion, no gene assigned.
- Acetaldehyde [extracellular space] ⇌ Acetaldehyde [cytosol]. Acetaldehyde Reversible Transport, no gene assigned.
- N-acetyl-D-glucosamine [extracellular space] + H+ [extracellular space] → N-acetyl-D-glucosamine [cytosol] + H+ [cytosol]. N-acetylglucosamine transport via proton symport irreversible, no gene assigned.
- N-acetyl-D-glucosamine [extracellular space] + Phosphoenolpyruvate [cytosol] → N-acetyl-D-glucosamine 6-phosphate(2-) [cytosol] + Pyruvate [cytosol]. N-Acetyl-D-glucosamine transport via PEP:Pyr PTS (EC 2.7.1.69), encoded by unknown gene and (S99_RS12010 or S99_RS12015 or S99_RS16805) and (S99_RS12010 or S99_RS16805 or S99_RS12015) and S99_RS12850.
- H+ [extracellular space] + Pyruvate [extracellular space] ⇌ H+ [cytosol] + Pyruvate [cytosol]. Transport of Pyruvate Reversible via Proton Symport, no gene assigned.
- (R)-Acetoin [extracellular space] ⇌ (R)-Acetoin [cytosol]. R acetoin diffusion, no gene assigned.
- Acetate [extracellular space] ⇌ Acetate [cytosol]. acetate transporter, no gene assigned.
- Adenine [extracellular space] + H+ [extracellular space] → Adenine [cytosol] + H+ [cytosol]. adenine transport in via proton symport, no gene assigned.
- Adenosine [extracellular space] + H+ [extracellular space] ⇌ Adenosine [cytosol] + H+ [cytosol]. Adenosine Transport Cnt3, no gene assigned.
- Adenosylcobalamin [extracellular space] + ATP [cytosol] + H2O [cytosol] → Adenosylcobalamin [cytosol] + ADP [cytosol] + H+ [cytosol] + phosphate [cytosol]. Adenosylcobalamin transport via ABC system, encoded by 1157345.3.2612_56.peg.
- L-alanyl-L-aspartate [extracellular space] + ATP [cytosol] + H2O [cytosol] → ADP [cytosol] + L-alanyl-L-aspartate [cytosol] + H+ [cytosol] + phosphate [cytosol]. L-alanyl-L-aspartate transport via ABC system, encoded by (S99_RS08445 or S99_RS13780) or (S99_RS13770 or S99_RS08435) or (S99_RS08450 or S99_RS13775) or (S99_RS08430 or S99_RS06280 or S99_RS09810 or S99_RS13300 or S99_RS20505 or S99_RS20130 or S99_RS18105 or S99_RS14590 or S99_RS08315 or S99_RS13755 or S99_RS16795 or S99_RS08125).
- L-alanyl-L-glutamine [extracellular space] + ATP [cytosol] + H2O [cytosol] → ADP [cytosol] + L-alanyl-L-glutamine [cytosol] + H+ [cytosol] + phosphate [cytosol]. L-alanyl-L-glutamine transport via ABC system, encoded by (S99_RS08445 or S99_RS13780) or (S99_RS13770 or S99_RS08435) or (S99_RS13775 or S99_RS08450) or (S99_RS09810 or S99_RS13300 or S99_RS08430 or S99_RS06280 or S99_RS18105 or S99_RS20130 or S99_RS20505 or S99_RS14590 or S99_RS13755 or S99_RS08315 or S99_RS16795 or S99_RS08125).
- L-alanyl-L-glutamate [extracellular space] + ATP [cytosol] + H2O [cytosol] → ADP [cytosol] + L-alanyl-L-glutamate [cytosol] + H+ [cytosol] + phosphate [cytosol]. L-alanyl-L-glutamate transport via ABC system, encoded by (S99_RS13780 or S99_RS08445) or (S99_RS13770 or S99_RS08435) or (S99_RS08450 or S99_RS13775) or (S99_RS08125 or S99_RS16795 or S99_RS13755 or S99_RS08315 or S99_RS14590 or S99_RS18105 or S99_RS20130 or S99_RS20505 or S99_RS13300 or S99_RS09810 or S99_RS08430 or S99_RS06280).
- L-alanylglycine [extracellular space] + ATP [cytosol] + H2O [cytosol] → ADP [cytosol] + L-alanylglycine [cytosol] + H+ [cytosol] + phosphate [cytosol]. L-alanylglycine transport via ABC system, encoded by (S99_RS08445 or S99_RS13780) or (S99_RS13770 or S99_RS08435) or (S99_RS13775 or S99_RS08450) or (S99_RS08430 or S99_RS06280 or S99_RS13300 or S99_RS09810 or S99_RS14590 or S99_RS20505 or S99_RS20130 or S99_RS18105 or S99_RS16795 or S99_RS08315 or S99_RS13755 or S99_RS08125).
- L-alanyl-L-histidine [extracellular space] + ATP [cytosol] + H2O [cytosol] → ADP [cytosol] + L-alanyl-L-histidine [cytosol] + H+ [cytosol] + phosphate [cytosol]. L-alanyl-L-histidine transport via ABC system, encoded by (S99_RS08445 or S99_RS13780) or (S99_RS08435 or S99_RS13770) or (S99_RS08450 or S99_RS13775) or (S99_RS09810 or S99_RS13300 or S99_RS06280 or S99_RS08430 or S99_RS18105 or S99_RS20130 or S99_RS20505 or S99_RS14590 or S99_RS13755 or S99_RS08315 or S99_RS16795 or S99_RS08125).
- L-alanyl-L-leucine [extracellular space] + ATP [cytosol] + H2O [cytosol] → ADP [cytosol] + L-alanyl-L-leucine [cytosol] + H+ [cytosol] + phosphate [cytosol]. L-alanyl-L-leucine transport via ABC system, encoded by (S99_RS13780 or S99_RS08445) or (S99_RS08435 or S99_RS13770) or (S99_RS13775 or S99_RS08450) or (S99_RS08125 or S99_RS13755 or S99_RS08315 or S99_RS16795 or S99_RS18105 or S99_RS20505 or S99_RS20130 or S99_RS14590 or S99_RS09810 or S99_RS13300 or S99_RS06280 or S99_RS08430).
- L-alanine [extracellular space] ⇌ L-alanine [cytosol]. Transport of Alanine via Pat4, encoded by 1157345.3.2099.peg.
- L-alanyl-L-threonine [extracellular space] + ATP [cytosol] + H2O [cytosol] → ADP [cytosol] + L-alanyl-L-threonine [cytosol] + H+ [cytosol] + phosphate [cytosol]. L-alanyl-L-threonine transport via ABC system, encoded by (S99_RS13780 or S99_RS08445) or (S99_RS13770 or S99_RS08435) or (S99_RS13775 or S99_RS08450) or (S99_RS13300 or S99_RS09810 or S99_RS06280 or S99_RS08430 or S99_RS14590 or S99_RS18105 or S99_RS20505 or S99_RS20130 or S99_RS16795 or S99_RS13755 or S99_RS08315 or S99_RS08125).
- Allantoin [extracellular space] + H+ [extracellular space] ⇌ Allantoin [cytosol] + H+ [cytosol]. Allatoin transport in via proton symport, encoded by S99_RS09190 or S99_RS07925.
- Arbutin [extracellular space] + Phosphoenolpyruvate [cytosol] → Arbutin 6-phosphate [cytosol] + Pyruvate [cytosol]. arbutin transport via PEP:Pyr PTS, encoded by (S99_RS10675 or S99_RS05700 or S99_RS17235) and (S99_RS17235 or S99_RS05700 or S99_RS10675) and S99_RS12850 and unknown gene and (S99_RS10675 or S99_RS05700 or S99_RS17235).
- L-arabinose [extracellular space] + ATP [cytosol] + H2O [cytosol] → ADP [cytosol] + L-arabinose [cytosol] + H+ [cytosol] + phosphate [cytosol]. L-arabinose transport via ABC system (EC 3.6.3.17), encoded by (S99_RS04340 and S99_RS04335 and S99_RS04345) or S99_RS13910.
- L-arginine [extracellular space] + ATP [cytosol] + H2O [cytosol] → ADP [cytosol] + L-arginine [cytosol] + H+ [cytosol] + phosphate [cytosol]. L-arginine transport via ABC system (EC 3.6.3.21), encoded by 1157345.3.1274_30.peg or 1157345.3.1898_30.peg.
- L-arginine [extracellular space] + Ornithine [cytosol] ⇌ L-arginine [cytosol] + Ornithine [extracellular space]. Y+Lat2 Utilized Transport, encoded by 1157345.3.1183.peg.
- L-arginine [extracellular space] + H+ [extracellular space] → L-arginine [cytosol] + H+ [cytosol]. L arginine transport in via proton symport, no gene assigned.
- Arsenobetaine [extracellular space] + ATP [cytosol] + H2O [cytosol] → ADP [cytosol] + Arsenobetaine [cytosol] + H+ [cytosol] + phosphate [cytosol]. arsenobetaine transport in via ABC system, encoded by S99_RS05890 and S99_RS05895 and S99_RS05895.
- L-asparagine [extracellular space] + H+ [extracellular space] ⇌ L-asparagine [cytosol] + H+ [cytosol]. L-asparagine reversible transport via proton symport, no gene assigned.
- L-aspartate [extracellular space] + H+ [extracellular space] ⇌ L-aspartate [cytosol] + H+ [cytosol]. L-aspartate reversible transport via proton symport, no gene assigned.
- calcium(2+) [extracellular space] + H+ [cytosol] → calcium(2+) [cytosol] + H+ [extracellular space]. Calcium transport via proton antiport, irreversible, no gene assigned.
- ATP [cytosol] + Cob(I)alamin [extracellular space] + H2O [cytosol] → ADP [cytosol] + Cob(I)alamin [cytosol] + H+ [cytosol] + phosphate [cytosol]. Cob(1)alamin transport via ABC system (EC 3.6.3.33), encoded by unknown gene and S99_RS17390 and S99_RS17385 and S99_RS17380.
- ATP [cytosol] + Cob(II)alamin [extracellular space] + H2O [cytosol] → ADP [cytosol] + Cob(II)alamin [cytosol] + H+ [cytosol] + phosphate [cytosol]. Cob(II)alamin transport via ABC system, encoded by S99_RS17380 and S99_RS17385 and S99_RS17390.
- ATP [cytosol] + Cadmium [cytosol] + H2O [cytosol] → ADP [cytosol] + Cadmium [extracellular space] + H+ [cytosol] + phosphate [cytosol]. cadmium transport out via ABC system (EC 3.6.3.3, 3.6.3.46), encoded by S99_RS05820 or S99_RS13075 or S99_RS13600 or S99_RS16250.
- cellobiose [extracellular space] + Phosphoenolpyruvate [cytosol] → 6-Phospho-beta-D-glucosyl-(1,4)-D-glucose [cytosol] + Pyruvate [cytosol]. cellobiose transport via PEPPyr PTS, encoded by (S99_RS14295 and (S99_RS14270 or S99_RS18380 or S99_RS14300 or S99_RS10780 or S99_RS15075 or S99_RS16865 or S99_RS13425 or S99_RS04505)) or (S99_RS18000 or S99_RS14265 or S99_RS14290 or S99_RS15070).
- ATP [cytosol] + L-cysteinylglycine [extracellular space] + H2O [cytosol] → ADP [cytosol] + L-cysteinylglycine [cytosol] + H+ [cytosol] + phosphate [cytosol]. L-cysteinylglycine transport via ABC system, encoded by (S99_RS08445 or S99_RS13780) or (S99_RS08435 or S99_RS13770) or (S99_RS13775 or S99_RS08450) or (S99_RS16795 or S99_RS13755 or S99_RS08315 or S99_RS08125 or S99_RS13300 or S99_RS09810 or S99_RS06280 or S99_RS08430 or S99_RS14590 or S99_RS18105 or S99_RS20130 or S99_RS20505).
- ATP [cytosol] + Choline [extracellular space] + H2O [cytosol] → ADP [cytosol] + Choline [cytosol] + H+ [cytosol] + phosphate [cytosol]. choline transport via ABC system, encoded by S99_RS13560 and S99_RS13555 and S99_RS13550 and S99_RS13565.
- ATP [cytosol] + Choline sulfate [extracellular space] + H2O [cytosol] → ADP [cytosol] + Choline sulfate [cytosol] + H+ [cytosol] + phosphate [cytosol]. Choline ABC transport, encoded by S99_RS13555 and S99_RS13560 and S99_RS13550 and S99_RS13565.
- Citrate [extracellular space] + H+ [extracellular space] → Citrate [cytosol] + H+ [cytosol]. citrate transport in via proton symport, no gene assigned.
- CO2 [extracellular space] ⇌ CO2 [cytosol]. CO2 Transporter via Diffusion, no gene assigned.
- Co2+ [cytosol] ⇌ Co2+ [extracellular space]. cobalt transport in/out via permease (no H+), encoded by S99_RS14140.
- ATP [cytosol] + L-Carnitine [extracellular space] + H2O [cytosol] → ADP [cytosol] + L-Carnitine [cytosol] + H+ [cytosol] + phosphate [cytosol]. L-carnitine transport via ABC system, encoded by S99_RS13555 and S99_RS13560 and S99_RS13550 and S99_RS13565.
- cytosine [extracellular space] + H+ [extracellular space] → cytosine [cytosol] + H+ [cytosol]. cytosine transport in via proton symport, encoded by S99_RS09190.
- ATP [cytosol] + crotonobetaine [extracellular space] + H2O [cytosol] → ADP [cytosol] + crotonobetaine [cytosol] + H+ [cytosol] + phosphate [cytosol]. Crotono-betaine ABC transport, encoded by S99_RS05895 and S99_RS05890 and S99_RS05895.
- L-cysteine [extracellular space] + H+ [extracellular space] ⇌ L-cysteine [cytosol] + H+ [cytosol]. L-cysteine reversible transport via proton symport, no gene assigned.
- ATP [cytosol] + Gemcitabine [extracellular space] + H2O [cytosol] → ADP [cytosol] + Gemcitabine [cytosol] + H+ [cytosol] + phosphate [cytosol]. Gemcitabine (2,2-difluorodeoxycytidine) Purine nucleoside ABC transporter, encoded by 1157345.3.1210_22.peg or 1157345.3.1211_22.peg or 1157345.3.1212_23.peg or 1157345.3.1213_24.peg or 1157345.3.1214_25.peg.
- 2,2-Difluorodeoxyuridine [cytosol] → 2,2-Difluorodeoxyuridine [extracellular space]. 2,2-Difluorodeoxyuridine export, encoded by 1157345.3.1210_22.peg or 1157345.3.1211_22.peg or 1157345.3.1212_23.peg or 1157345.3.1213_24.peg or 1157345.3.1214_25.peg.
- L-dopa [extracellular space] + Dopamine [cytosol] ⇌ L-dopa [cytosol] + Dopamine [extracellular space]. L-Dopa/Dopamine antiport, encoded by 1157345.3.1651.peg.
- L-dopa [extracellular space] + Dopamine [cytosol] + H+ [cytosol] + Sodium [extracellular space] ⇌ L-dopa [cytosol] + Dopamine [extracellular space] + H+ [extracellular space] + Sodium [cytosol]. L-Dopa/Dopamine antiport via Na+ and proton, encoded by 1157345.3.1652.peg.
- ATP [cytosol] + 2-deoxy-D-ribose [extracellular space] + H2O [cytosol] → ADP [cytosol] + 2-deoxy-D-ribose [cytosol] + H+ [cytosol] + phosphate [cytosol]. Deoxyribose transport via ABC system, encoded by unknown gene and S99_RS07740 and unknown genes.
- Ethanolamine [extracellular space] + H+ [extracellular space] → Ethanolamine [cytosol] + H+ [cytosol]. Ethanolamine transport in via proton symport, encoded by S99_RS17290.
- Ethanol [extracellular space] + H+ [extracellular space] ⇌ Ethanol [cytosol] + H+ [cytosol]. ethanol reversible transport via proton symport, no gene assigned.
- 5-Fluorocytosine [extracellular space] ⇌ 5-Fluorocytosine [cytosol]. 5-fluorocytosine transport via Faciliated Diffusion, no gene assigned.
- ATP [cytosol] + Fe2+ [extracellular space] + H2O [cytosol] → ADP [cytosol] + Fe2+ [cytosol] + H+ [cytosol] + phosphate [cytosol]. iron (II) transport via ABC system, encoded by S99_RS11660.
- ATP [cytosol] + Fe3+ [extracellular space] + H2O [cytosol] → ADP [cytosol] + Fe3+ [cytosol] + H+ [cytosol] + phosphate [cytosol]. iron (III) transport via ABC system (EC 3.6.3.30), no gene assigned.
- ATP [cytosol] + Ferrichrome [extracellular space] + H2O [cytosol] → ADP [cytosol] + Ferrichrome [cytosol] + H+ [cytosol] + phosphate [cytosol]. Ferrichrome transport via ABC module, encoded by (S99_RS08320 and (S99_RS08335 or S99_RS08330) and S99_RS08325) or unknown genes and S99_RS10215).
- ATP [cytosol] + Folate [cytosol] + H2O [cytosol] → ADP [cytosol] + Folate [extracellular space] + H+ [cytosol] + phosphate [cytosol]. Folate Transport by ABCa11, encoded by 1157345.3.1944_25.peg.
- Folate [cytosol] → Folate [extracellular space]. Folate secretion, no gene assigned.
- Formate [extracellular space] + H+ [extracellular space] ⇌ Formate [cytosol] + H+ [cytosol]. formate transport in via proton symport, encoded by S99_RS08260 or S99_RS16180.
- D-Fructose [extracellular space] + Phosphoenolpyruvate [cytosol] → D-Fructose 1-phosphate [cytosol] + Pyruvate [cytosol]. D-fructose transport via PEP:Pyr PTS, encoded by S99_RS12880 and S99_RS12850 and S99_RS12880 and unknown gene and S99_RS12880.
- D-Fructose [extracellular space] ⇌ D-Fructose [cytosol]. Transport of D-Fructose via Uniport, no gene assigned.
- galactitol [extracellular space] + Phosphoenolpyruvate [cytosol] → Galactitol 1-phosphate [cytosol] + Pyruvate [cytosol]. Galactitol transport via PEP:Pyr PTS, encoded by unknown genes and S99_RS12850 and unknown genes.
- ATP [cytosol] + D-Galactose [extracellular space] + H2O [cytosol] → ADP [cytosol] + D-Galactose [cytosol] + H+ [cytosol] + phosphate [cytosol]. D-galactose transport via ABC system (EC 3.6.3.17), no gene assigned.
- D-Galactose [extracellular space] ⇌ D-Galactose [cytosol]. Galactose Transport (Uniport), no gene assigned.
- D-Glucosamine [extracellular space] + Phosphoenolpyruvate [cytosol] → D-Glucosamine 6-phosphate [cytosol] + Pyruvate [cytosol]. D-glucosamine transport via PEP:Pyr PTS, encoded by S99_RS12850 and unknown gene.
- ATP [cytosol] + gamma-butyrobetaine [extracellular space] + H2O [cytosol] → ADP [cytosol] + gamma-butyrobetaine [cytosol] + H+ [cytosol] + phosphate [cytosol]. gbbtn[c] ABC transport, encoded by S99_RS05895 and S99_RS05890 and S99_RS05895.
- D-gluconate [extracellular space] + H+ [extracellular space] ⇌ D-gluconate [cytosol] + H+ [cytosol]. D-gluconate transport via proton symport, reversible, no gene assigned.
- ATP [cytosol] + D-glucose [extracellular space] + H2O [cytosol] → ADP [cytosol] + D-glucose [cytosol] + H+ [cytosol] + phosphate [cytosol]. D-glucose transport via ABC system (EC 3.6.3.17), encoded by (S99_RS04345 and S99_RS04335 and S99_RS04340) or S99_RS13910.
- D-glucose [extracellular space] + Phosphoenolpyruvate [cytosol] → D-Glucose 6-phosphate [cytosol] + Pyruvate [cytosol]. D-glucose transport via PEP:Pyr PTS, encoded by unknown genes and S99_RS05110) or unknown genes and S99_RS12850 and unknown gene and S99_RS05110) or ((S99_RS09645 or S99_RS14005) and (S99_RS14005 or S99_RS09645)).
- ATP [cytosol] + L-glutamine [extracellular space] + H2O [cytosol] → ADP [cytosol] + L-glutamine [cytosol] + H+ [cytosol] + phosphate [cytosol]. L-glutamine transport via ABC system (EC 3.6.3.21), encoded by 1157345.3.2646_24.peg.
- L-glutamate [extracellular space] + H+ [extracellular space] ⇌ L-glutamate [cytosol] + H+ [cytosol]. L-glutamate transport via proton symport, reversible, encoded by S99_RS11235.
- ATP [cytosol] + Glycyl-L-asparagine [extracellular space] + H2O [cytosol] → ADP [cytosol] + Glycyl-L-asparagine [cytosol] + H+ [cytosol] + phosphate [cytosol]. Glycyl-L-asparagine transport via ABC system, encoded by (S99_RS08445 or S99_RS13780) or (S99_RS13770 or S99_RS08435) or (S99_RS08450 or S99_RS13775) or (S99_RS16795 or S99_RS08315 or S99_RS13755 or S99_RS08125 or S99_RS08430 or S99_RS06280 or S99_RS13300 or S99_RS09810 or S99_RS14590 or S99_RS20130 or S99_RS20505 or S99_RS18105).
- ATP [cytosol] + Glycyl-L-aspartate [extracellular space] + H2O [cytosol] → ADP [cytosol] + Glycyl-L-aspartate [cytosol] + H+ [cytosol] + phosphate [cytosol]. Glycyl-L-aspartate transport via ABC system, encoded by (S99_RS08445 or S99_RS13780) or (S99_RS13770 or S99_RS08435) or (S99_RS13775 or S99_RS08450) or (S99_RS08125 or S99_RS16795 or S99_RS08315 or S99_RS13755 or S99_RS14590 or S99_RS20130 or S99_RS20505 or S99_RS18105 or S99_RS08430 or S99_RS06280 or S99_RS13300 or S99_RS09810).
- ATP [cytosol] + glycine betaine [extracellular space] + H2O [cytosol] → ADP [cytosol] + glycine betaine [cytosol] + H+ [cytosol] + phosphate [cytosol]. Glycine betaine transport via ABC system, encoded by (S99_RS05890 and S99_RS05895 and S99_RS05895) or S99_RS12670 or S99_RS12675 or S99_RS05890.
- ATP [cytosol] + Gly-Cys [extracellular space] + H2O [cytosol] → ADP [cytosol] + Gly-Cys [cytosol] + H+ [cytosol] + phosphate [cytosol]. Gly-Cys ABC transporter, encoded by (S99_RS13780 or S99_RS08445) or (S99_RS13770 or S99_RS08435) or (S99_RS13775 or S99_RS08450) or (S99_RS16795 or S99_RS13755 or S99_RS08315 or S99_RS08125 or S99_RS09810 or S99_RS13300 or S99_RS06280 or S99_RS08430 or S99_RS14590 or S99_RS18105 or S99_RS20130 or S99_RS20505).
- Glycerol [cytosol] ⇌ Glycerol [extracellular space]. Glycerol Transport via Channel, encoded by S99_RS18735 or S99_RS18270.
- ATP [cytosol] + Glycyl-L-glutamine [extracellular space] + H2O [cytosol] → ADP [cytosol] + Glycyl-L-glutamine [cytosol] + H+ [cytosol] + phosphate [cytosol]. Glycyl-L-glutamine transport via ABC system, encoded by (S99_RS08445 or S99_RS13780) or (S99_RS08435 or S99_RS13770) or (S99_RS08450 or S99_RS13775) or (S99_RS08125 or S99_RS08315 or S99_RS13755 or S99_RS16795 or S99_RS20505 or S99_RS20130 or S99_RS18105 or S99_RS14590 or S99_RS08430 or S99_RS06280 or S99_RS09810 or S99_RS13300).
- ATP [cytosol] + Glycyl-L-glutamate [extracellular space] + H2O [cytosol] → ADP [cytosol] + Glycyl-L-glutamate [cytosol] + H+ [cytosol] + phosphate [cytosol]. Glycyl-L-glutamate transport via ABC system, encoded by (S99_RS13780 or S99_RS08445) or (S99_RS13770 or S99_RS08435) or (S99_RS13775 or S99_RS08450) or (S99_RS13300 or S99_RS09810 or S99_RS06280 or S99_RS08430 or S99_RS18105 or S99_RS20130 or S99_RS20505 or S99_RS14590 or S99_RS13755 or S99_RS08315 or S99_RS16795 or S99_RS08125).
- Glycylleucine [extracellular space] + H+ [extracellular space] → Glycylleucine [cytosol] + H+ [cytosol]. Transport of Glycylleucine by the Apical Pept1 Amino Acid Transporters, encoded by (S99_RS08445 or S99_RS13780) or (S99_RS08435 or S99_RS13770) or (S99_RS13775 or S99_RS08450) or (S99_RS08430 or S99_RS06280 or S99_RS09810 or S99_RS13300 or S99_RS14590 or S99_RS20505 or S99_RS20130 or S99_RS18105 or S99_RS16795 or S99_RS08315 or S99_RS13755 or S99_RS08125).
- ATP [cytosol] + Glycyl-L-methionine [extracellular space] + H2O [cytosol] → ADP [cytosol] + Glycyl-L-methionine [cytosol] + H+ [cytosol] + phosphate [cytosol]. Glycyl-L-methionine transport via ABC system, encoded by (S99_RS08445 or S99_RS13780) or (S99_RS08435 or S99_RS13770) or (S99_RS13775 or S99_RS08450) or (S99_RS13755 or S99_RS08315 or S99_RS16795 or S99_RS08125 or S99_RS13300 or S99_RS09810 or S99_RS06280 or S99_RS08430 or S99_RS18105 or S99_RS20505 or S99_RS20130 or S99_RS14590).